testExtractMetModel (opencobra/cobratoolbox): Squalene and cholesterol synthesis
Organism: Homo sapiens
3 reactions and 3 genes.

- ATP + (R)-mevalonate → ADP + H+ + (R)-5-phosphonatomevalonate(3-) in the cytosol. mevalonate kinase (atp) cytosol, encoded by MVK. PMID 17015489, 18216769, 6833883, 11229876, 12121718. Enterocytes stand next to liver in endogenous cholesterol synthesis. in rats they provide 25% of bodys cholesterol. the crypt epithelial cells synthesize maximum cholesterol when compared to other parts of the GI tract (PMCID: PMC292609). Reactions till farnesyl pyrophosphate operates in cytosol, however, further steps including squalene synthase operates in E.R (Harpers illustrated Biochemistry (2009) 28th edition, Lange medical publications, chapter 26, page 224-227). all the cholesterol synthesis enzymes have also been found in peroxisomes (PMID: 12121718), no evidence for enterocyte sub-ce
- ATP + (R)-5-phosphonatomevalonate(3-) → ADP + (R)-5-Diphosphomevalonate in the cytosol. phosphomevalonate kinase, cytosol, encoded by PMVK. PMID 17015489, 18216769, 6833883, 11229876, 12121718. Enterocytes stand next to liver in endogenous cholesterol synthesis. in rats they provide 25% of bodys cholesterol. the crypt epithelial cells synthesize maximum cholesterol when compared to other parts of the GI tract (PMCID: PMC292609). Reactions till farnesyl pyrophosphate operates in cytosol, however, further steps including squalene synthase operates in E.R (Harpers illustrated Biochemistry (2009) 28th edition, Lange medical publications, chapter 26, page 224-227). all the cholesterol synthesis enzymes have also been found in peroxisomes (PMID: 12121718), no evidence for enterocyte sub-ce
- ATP + (R)-5-Diphosphomevalonate → ADP + phosphate + CO2 + Isopentenyl diphosphate in the cytosol. diphosphomevalonate decarboxylase, cytosol, encoded by MVD. PMID 17015489, 18216769, 6833883, 11229876, 12121718. Enterocytes stand next to liver in endogenous cholesterol synthesis. in rats they provide 25% of bodys cholesterol. the crypt epithelial cells synthesize maximum cholesterol when compared to other parts of the GI tract (PMCID: PMC292609). Reactions till farnesyl pyrophosphate operates in cytosol, however, further steps including squalene synthase operates in E.R (Harpers illustrated Biochemistry (2009) 28th edition, Lange medical publications, chapter 26, page 224-227). all the cholesterol synthesis enzymes have also been found in peroxisomes (PMID: 12121718), no evidence for enterocyte sub-ce

Genes: MVD, MVK, PMVK